Geraniol degradation in Bacteroides uniformis dnLKV2
Subsystem of AGORA2 Bacteroides uniformis dnLKV2, a genome-scale metabolic model of Bacteroides uniformis dnLKV2, version 2.01. It holds 3 reactions and 6 genes.

reaction | equation | compartment | EC | gene rule | PMID
GDPDPL: geranyl-diphosphate diphosphate-lyase [(3R)-linalool-forming] | Geranyl diphosphate + H2O <=> (3R)-Linalool + Diphosphate | cytosol | - | WP_016273033.1 or C801_RS08430 | -
GRNLOR: geranial:NAD+ oxidoreductase | H2O + NAD+ + trans-Citral <=> Geranic acid + 2 H+ + NADH | cytosol | - | C801_RS04235 or WP_016272495.1 | -
HMPGCOAAL: 3-hydroxy-3-(4-methylpent-3-en-1-yl)glutaryl-CoA acetate-lyase | 3-Hydroxy-3-(4-methylpent-3-en-1-yl)glutaryl-CoA <=> 7-Methyl-3-oxo-6-octenoyl-CoA + Acetate | cytosol | - | WP_016273668.1 or C801_RS13190 | -

Genes: WP_016273033.1, C801_RS08430, C801_RS04235, WP_016272495.1, WP_016273668.1, C801_RS13190